# De Novo Triacylglycerol Biosynthesis TG(20:3(5Z,8Z,11Z)/18:1(11Z)/22:1(13Z)) (PW157396)

Organism: Bos taurus
Category: Metabolic
Propagated by homology from PW024005

## Summary
A triglyceride (TG, triacylglycerol, TAG, or triacylglyceride) is an ester derived from glycerol and three fatty acids. Triglycerides are the main constituents of body fat in humans and other animals, as well as vegetable fat. They are also present in the blood to enable the bidirectional transference of adipose fat and blood glucose from the liver, and are a major component of human skin oils. (Wikipedia) De novo biosynthesis of triglycerides is also known as the phosphatidic acid pathway, and it is mainly associated with the liver and adipose tissue. All membrane-localized enzymes are coloured dark green in the image. First, dihydroxyacetone phosphate (or glycerone phosphate) from glycolysis is used by the cytosolic enzyme glycerol-3-phosphate dehydrogenase [NAD(+)] to synthesize sn-glycerol 3-phosphate. Second, the mitochondrial outer membrane enzyme glycerol-3-phosphate acyltransferase esterifies an acyl-group to the sn-1 position of sn-glycerol 3-phosphate to form 1-acyl-sn-glycerol 3-phosphate (lysophosphatidic acid or LPA). The next three steps are localized to the endoplasmic reticulum membrane. The enzyme 1-acyl-sn-glycerol-3-phosphate acyltransferase converts LPA into phosphatidic acid (1,2-diacyl-sn-glycerol 3-phosphate) by esterifying an acyl-group to the sn-2 position of the glycerol backbone. Next, magnesium-dependent phosphatidate phosphatase catalyzes the conversion of phosphatidic acid into diacylglycerol. Last, the enzyme diacylglycerol O-acyltransferase synthesizes triacylglycerol from diacylglycerol and a fatty acyl-CoA.

## Reactions among these elements
1. Dihydroxyacetone phosphate + NADH => Glycerol 3-phosphate + NAD; enzyme: Glycerol-3-phosphate dehydrogenase [NAD(+)], cytoplasmic (GPD1)
2. Meadoyl-CoA + Glycerol 3-phosphate => Coenzyme A + LysoPA(20:3(5Z,8Z,11Z)/0:0); enzyme: Glycerol-3-phosphate acyltransferase (GNPAT)
3. LysoPA(20:3(5Z,8Z,11Z)/0:0) + cis-Vaccenoyl-CoA => Coenzyme A + PA(20:3(5Z,8Z,11Z)/18:1(11Z)); enzyme: 1-Acyl-sn-glycerol-3-phosphate acyltransferase
4. PA(20:3(5Z,8Z,11Z)/18:1(11Z)) + Water => DG(20:3(5Z,8Z,11Z)/18:1(11Z)/0:0) + Phosphate; enzyme: Phosphatidate phosphatase
5. DG(20:3(5Z,8Z,11Z)/18:1(11Z)/0:0) + Erucoyl-CoA => TG(20:3(5Z,8Z,11Z)/18:1(11Z)/22:1(13Z)) + Coenzyme A; enzyme: Diacylglycerol O-acyltransferase

## Proteins
Glycerol-3-phosphate dehydrogenase [NAD(+)], cytoplasmic (GPD1, Q5EA88)

## Metabolites
cis-Vaccenoyl-CoA; Coenzyme A; DG(20:3(5Z,8Z,11Z)/18:1(11Z)/0:0); Dihydroxyacetone phosphate; Erucoyl-CoA; Glycerol 3-phosphate; Hydrogen Ion; LysoPA(20:3(5Z,8Z,11Z)/0:0); Meadoyl-CoA; NAD; NADH; PA(20:3(5Z,8Z,11Z)/18:1(11Z)); Phosphate; TG(20:3(5Z,8Z,11Z)/18:1(11Z)/22:1(13Z)); Water